C_comes (behzadk/ParaGEM): Alternate Carbon Metabolism
Organism: an organism or community that the file does not name
82 reactions and 70 genes.
The model file names no subsystems; reactions are grouped by the subsystem or pathway that their identifiers have in BiGG, VMH, KEGG or MetaCyc, so a group may be only a fragment of its pathway.

1. S-Propane-1,2-diol facilitated transport (12PPDt)
   (S)-Propane-1,2-diol [extracellular space] <-> (S)-Propane-1,2-diol [cytosol]

2. Lacaldehyde reductase (S-propane-1,2-diol forming) (LCARS), EC 1.1.1.77
   H+ + L-Lactaldehyde + Nicotinamide adenine dinucleotide - reduced <-> (S)-Propane-1,2-diol + Nicotinamide adenine dinucleotide  (cytosol)
   Genes: EEG89172_1 or EEG89511_1 or EEG89789_1

3. Alcohol dehydrogenase (methanol) (ALCD1), EC 1.1.1.244
   Methanol + Nicotinamide adenine dinucleotide <-> Formaldehyde + H+ + Nicotinamide adenine dinucleotide - reduced  (cytosol)
   Genes: EEG89789_1

4. Alcohol dehydrogenase (butanol) (ALCD4), EC 1.1.1, 1.1.1.-
   Nicotinamide adenine dinucleotide + Butanol <-> Butanal + H+ + Nicotinamide adenine dinucleotide - reduced  (cytosol)
   Genes: EEG89789_1

5. N-acetyl-D-mannosamine kinase (AMANK), EC 2.7.1.60
   N-Acetyl-D-mannosamine + ATP -> N-Acetyl-D-mannosamine 6-phosphate + ADP + H+  (cytosol)
   Genes: EEG89056_1 or EEG89132_1

6. N-acetylmannosamine 6-phosphate epimerase (AMANAPEr), EC 5.1.3.9
   N-Acetyl-D-mannosamine 6-phosphate <-> N-Acetyl-D-glucosamine 6-phosphate  (cytosol)

7. N-acetylglucosamine-6-phosphate deacetylase (AGDC), EC 3.5.1.25
   N-Acetyl-D-glucosamine 6-phosphate + H2O -> Acetate + D-Glucosamine 6-phosphate  (cytosol)
   Genes: EEG88766_1

8. Glucosamine-6-phosphate deaminase (G6PDA), EC 3.5.99.6
   D-Glucosamine 6-phosphate + H2O -> D-Fructose 6-phosphate + Ammonium  (cytosol)
   Genes: EEG88765_1

9. D-fructose 6-phosphate phosphatase (F6PP)
   D-Fructose 6-phosphate + H2O -> D-Fructose + Phosphate  (cytosol)
   Genes: EEG88420_1

10. Hexokinase (D-fructose:ATP) (HEX7), EC 2.7.1.4
   ATP + D-Fructose -> ADP + D-Fructose 6-phosphate + H+  (cytosol)
   Genes: EEG88599_1 or EEG88601_1 or EEG89056_1 or EEG90827_1

11. Mannose-6-phosphate isomerase (MAN6PI), EC 5.3.1.8
   D-Mannose 6-phosphate <-> D-Fructose 6-phosphate  (cytosol)
   Genes: EEG90705_1

12. L-fucose isomerase (ARABDI), EC 5.3.1.3
   D Arabinose <-> D-Ribulose  (cytosol)
   Genes: EEG88643_1

13. L-arabinose isomerase (ARAI), EC 5.3.1.4
   L-Arabinose <-> L-Ribulose  (cytosol)
   Genes: EEG90978_1

14. L-ribulokinase (L-ribulose) (RBK_L1), EC 2.7.1.16
   ATP + L-Ribulose -> ADP + H+ + L-Ribulose 5-phosphate  (cytosol)
   Genes: EEG90976_1

15. L-ribulose-phosphate 4-epimerase (RBP4E), EC 5.1.3.4
   L-Ribulose 5-phosphate <-> D-Xylulose 5-phosphate  (cytosol)
   Genes: EEG90977_1

16. 3,5-cyclic-nucleotide phosphodiesterase (CDGUNPD)
   H2O + Cyclic diguanosine monophosphate -> H+ + 5-Phosphoguanylyl(3->5)guanosine  (cytosol)
   Genes: EEG87979_1 or EEG88165_1 or EEG90012_1 or EEG90073_1 or EEG90436_1 or EEG91059_1 or EEG91567_1 or EEG91633_1

17. Beta-fructofuranosidase (FFSD), EC 3.2.1.26
   H2O + Sucrose 6-phosphate -> D-Fructose + D-Glucose 6-phosphate  (cytosol)
   Genes: EEG87957_1 or EEG88598_1 or EEG90141_1

18. Fructoselysine phosphate deglycase (FRULYSDG)
   Fructoselysine Phosphate + H2O <-> D-Glucose 6-phosphate + L-Lysine  (cytosol)
   Genes: EEG88994_1

19. Phosphoglucomutase (PGMT), EC 5.4.2.5
   D-Glucose 1-phosphate <-> D-Glucose 6-phosphate  (cytosol)
   Genes: EEG90379_1 or EEG90568_1 or EEG91290_1

20. Fructose-1-phosphate kinase (FRUK), EC 2.7.1.56
   ATP + D-Fructose 1-phosphate -> ADP + D-Fructose 1,6-bisphosphate + H+  (cytosol)
   Genes: EEG89740_1

21. Fructoselysine Kinase (FRULYSK)
   ATP + Fructoselysine -> ADP + Fructoselysine Phosphate + H+  (cytosol)
   Genes: EEG88993_1

22. A-galactosidase (melibiose) (GALS3), EC 3.2.1.22
   H2O + Melibiose -> D-Galactose + D-Glucose  (cytosol)
   Genes: EEG87982_1 or EEG88327_1 or EEG90050_1

23. Galactokinase (GALKr), EC 2.7.1.6
   ATP + D-Galactose <-> ADP + Alpha-D-Galactose 1-phosphate + H+  (cytosol)
   Genes: EEG88950_1

24. UDPglucose--hexose-1-phosphate uridylyltransferase (UGLT), EC 2.7.7.12
   Alpha-D-Galactose 1-phosphate + UDPglucose <-> D-Glucose 1-phosphate + UDPgalactose  (cytosol)

25. Maltodextrin phosphorylase (maltopentaose) (MLTP1), EC 2.4.1.1
   Maltopentaose + Phosphate <-> D-Glucose 1-phosphate + Maltotetraose  (cytosol)
   Genes: EEG89404_1

26. Maltodextrin phosphorylase (maltohexaose) (MLTP2), EC 2.4.1.1
   Maltohexaose + Phosphate <-> D-Glucose 1-phosphate + Maltopentaose  (cytosol)
   Genes: EEG89404_1

27. Maltodextrin phosphorylase (maltoheptaose) (MLTP3), EC 2.4.1.1
   Maltoheptaose + Phosphate <-> D-Glucose 1-phosphate + Maltohexaose  (cytosol)
   Genes: EEG89404_1

28. Amylomaltase (maltohexaose) (AMALT4), EC 2.4.1.25
   Maltose + Maltohexaose -> D-Glucose + Maltoheptaose  (cytosol)
   Genes: EEG89401_1

29. Maltodextrin glucosidase (maltoheptaose) (MLTG5), EC 3.2.1.20
   H2O + Maltoheptaose -> D-Glucose + Maltohexaose  (cytosol)
   Genes: EEG90050_1 or EEG91550_1

30. Maltodextrin glucosidase (maltohexaose) (MLTG4), EC 3.2.1.20
   H2O + Maltohexaose -> D-Glucose + Maltopentaose  (cytosol)
   Genes: EEG90050_1 or EEG91550_1

31. Amylomaltase (maltopentaose) (AMALT3), EC 2.4.1.25
   Maltose + Maltopentaose -> D-Glucose + Maltohexaose  (cytosol)
   Genes: EEG89401_1

32. Maltodextrin glucosidase (maltopentaose) (MLTG3), EC 3.2.1.74
   H2O + Maltopentaose -> D-Glucose + Maltotetraose  (cytosol)
   Genes: EEG90050_1 or EEG91550_1

33. Amylomaltase (maltotetraose) (AMALT2), EC 2.4.1.25
   Maltose + Maltotetraose -> D-Glucose + Maltopentaose  (cytosol)
   Genes: EEG89401_1

34. Maltodextrin glucosidase (maltotetraose) (MLTG2)
   H2O + Maltotetraose -> D-Glucose + Maltotriose  (cytosol)
   Genes: EEG90050_1 or EEG91055_1 or EEG91550_1

35. Amylomaltase (maltotriose) (AMALT1), EC 2.4.1.25
   Maltose + Maltotriose -> D-Glucose + Maltotetraose  (cytosol)
   Genes: EEG89401_1

36. Maltodextrin glucosidase (maltotriose) (MLTG1), EC 3.2.1.20
   H2O + Maltotriose -> D-Glucose + Maltose  (cytosol)
   Genes: EEG90050_1 or EEG91055_1 or EEG91550_1

37. Maltose trehalose isomerase (MTI), EC 5.4.99.16
   Trehalose <-> Maltose  (cytosol)
   Genes: EEG89013_1

38. UDPglucose 4-epimerase (UDPG4E), EC 5.1.3.2
   UDPglucose <-> UDPgalactose  (cytosol)
   Genes: EEG89207_1 or EEG90551_1

39. Galactitol-1-phosphate dehydrogenase (GLTPD), EC 1.1.1.251, 1.1.1.
   Galactitol 1-phosphate + Nicotinamide adenine dinucleotide <-> H+ + Nicotinamide adenine dinucleotide - reduced + D-Tagatose 6-phosphate  (cytosol)
   Genes: EEG90830_1

40. Phosphofructokinase (PFK_2), EC 2.7.1.56
   ATP + D-Tagatose 6-phosphate -> ADP + H+ + D-Tagatose 1,6-biphosphate  (cytosol)
   Genes: EEG90573_1

41. Tagatose-bisphosphate aldolase (TGBPA), EC 4.1.2.40
   D-Tagatose 1,6-biphosphate <-> Dihydroxyacetone phosphate + Glyceraldehyde 3-phosphate  (cytosol)

42. Glycerol-3-phosphate dehydrogenase (NADP) (G3PD2), EC 1.1.1.94
   Glycerol 3-phosphate + Nicotinamide adenine dinucleotide phosphate <-> Dihydroxyacetone phosphate + H+ + Nicotinamide adenine dinucleotide phosphate - reduced  (cytosol)
   Genes: EEG89423_1

43. Gluconokinase (GNK), EC 2.7.1.12
   ATP + D-Gluconate -> 6-Phospho-D-gluconate + ADP + H+  (cytosol)

44. Glucuronate isomerase (D-glucuronate) (GUI1), EC 5.3.1.12
   D-Glucuronate <-> D-Fructuronate  (cytosol)

45. Mannonate oxidoreductase (MANAO), EC 1.1.1.57
   D-Mannonate + Nicotinamide adenine dinucleotide <-> D-Fructuronate + H+ + Nicotinamide adenine dinucleotide - reduced  (cytosol)
   Genes: EEG89058_1

46. Ketoinositol reductase (INOSR)
   Myo-Inositol + Nicotinamide adenine dinucleotide phosphate <-> H+ + Nicotinamide adenine dinucleotide phosphate - reduced + 2-Inosose  (cytosol)
   Genes: EEG88683_1

47. B-galactosidase (LACZ), EC 3.2.1.23
   H2O + Lactose -> D-Galactose + D-Glucose  (cytosol)
   Genes: EEG87830_1 or EEG90984_1 or EEG91523_1

48. Lactaldehyde dehydrogenase (LCADi), EC 1.2.1.22
   H2O + L-Lactaldehyde + Nicotinamide adenine dinucleotide -> 2 H+ + L-Lactate + Nicotinamide adenine dinucleotide - reduced  (cytosol)

49. Methylmalonyl-CoA decarboxylase (MMCD), EC 4.1.1.9
   H+ + (S)-Methylmalonyl-CoA -> CO2 + Propanoyl-CoA  (cytosol)

50. 2-methylcitrate synthase (MCITS), EC 2.3.3.5
   H2O + Oxaloacetate + Propanoyl-CoA -> 2-Methylcitrate + Coenzyme A + H+  (cytosol)
   Genes: EEG88282_1

51. 2-methylcitrate dehydratase (MCITD), EC 4.2.1.79
   2-Methylcitrate -> Cis-2-Methylaconitate + H2O  (cytosol)

52. 2-methylisocitrate dehydratase (MICITDr), EC 4.2.1.99
   Cis-2-Methylaconitate + H2O <-> Methylisocitrate  (cytosol)
   Genes: EEG87922_1

53. Methylisocitrate lyase (MCITL2), EC 4.1.3.30
   Methylisocitrate <-> Pyruvate + Succinate  (cytosol)

54. Pyruvate synthase (POR3b)
   2-Oxobutanoate + Coenzyme A + Ferredoxin (oxidized form 4:2) <-> CO2 + H+ + Propanoyl-CoA + Ferredoxin (reduced form 4:2)  (cytosol)

55. 4-methyl-2-oxopentaoate dehydrogenase (ferredoxin) (VOR1b)
   4-Methyl-2-oxopentanoate + Coenzyme A + Ferredoxin (oxidized form 4:2) <-> CO2 + H+ + Isovaleryl-CoA + Ferredoxin (reduced form 4:2)  (cytosol)

56. 3-methyl-2-oxopentanoate dehydrogenase (ferredoxin) (VOR3b)
   (S)-3-Methyl-2-oxopentanoate + Coenzyme A + Ferredoxin (oxidized form 4:2) <-> CO2 + H+ + 2-Methylbutanoyl-CoA + Ferredoxin (reduced form 4:2)  (cytosol)

57. Phosphate acetyltransferase (PTA2), EC 2.3.1.8
   Phosphate + Propanoyl-CoA -> Coenzyme A + Propanoyl phosphate  (cytosol)
   Genes: EEG91507_1

58. Propionate kinase (PPAKr), EC 2.7.2.15
   ADP + Propanoyl phosphate <-> ATP + Propionate (n-C3:0)  (cytosol)
   Genes: EEG91616_1

59. Acetate-CoA ligase (ADP-forming) (ACCOAL), EC 6.2.1.13
   ATP + Coenzyme A + Propionate (n-C3:0) -> ADP + Phosphate + Propanoyl-CoA  (cytosol)

60. D-mannonate hydrolyase (MNNH), EC 4.2.1.8
   D-Mannonate -> 2-Dehydro-3-deoxy-D-gluconate + H2O  (cytosol)

61. 2-Oxobutanoate formate lyase (OBTFL), EC 2.3.1.54
   2-Oxobutanoate + Coenzyme A -> Formate + Propanoyl-CoA  (cytosol)
   Genes: EEG90247_1 or (EEG89177_1 and EEG89178_1) or (EEG90247_1 and EEG90249_1)

62. Phosphoglycolate phosphatase (PGLYCP), EC 3.1.3.18
   2-Phosphoglycolate + H2O -> Glycolate + Phosphate  (cytosol)
   Genes: EEG90137_1 or EEG90212_1

63. Glycolate oxidase (GLYCTO3)
   Glycolate + Menaquinone 8 -> Glyoxylate + Menaquinol 8  (cytosol)

64. Phosphomannomutase (PMANM), EC 5.4.2.8
   D-Mannose 1-phosphate <-> D-Mannose 6-phosphate  (cytosol)
   Genes: EEG88513_1

65. Mannose 6-phosphate phosphatase (MN6PP)
   H2O + D-Mannose 6-phosphate -> D-Mannose + Phosphate  (cytosol)
   Genes: EEG88420_1

66. Hexokinase (D-mannose:ATP) (HEX4), EC 2.7.1.7
   ATP + D-Mannose -> ADP + H+ + D-Mannose 6-phosphate  (cytosol)
   Genes: EEG89056_1

67. Phosphopentomutase 2 (deoxyribose) (PPM2), EC 5.4.2.7
   2-Deoxy-D-ribose 1-phosphate <-> 2-Deoxy-D-ribose 5-phosphate  (cytosol)

68. Deoxyribose-phosphate aldolase (DRPA), EC 4.1.2.4
   2-Deoxy-D-ribose 5-phosphate -> Acetaldehyde + Glyceraldehyde 3-phosphate  (cytosol)

69. Aldehyde dehydrogenase (acetaldehyde, NAD) (ALDD2x), EC 1.2.1.5
   Acetaldehyde + H2O + Nicotinamide adenine dinucleotide -> Acetate + 2 H+ + Nicotinamide adenine dinucleotide - reduced  (cytosol)
   Genes: EEG89511_1

70. Sucrose hydrolyzing enzyme (SUCR), EC 3.2.1.48
   H2O + Sucrose -> D-Fructose + D-Glucose  (cytosol)
   Genes: EEG87957_1 or EEG88598_1 or EEG90141_1 or EEG91550_1

71. L(+)-tartrate dehydratase (TARTD), EC 4.2.1.32
   L-tartrate -> H2O + Oxaloacetate  (cytosol)
   Genes: EEG90905_1 and EEG90906_1

72. Trehalose-6-phosphate hydrolase (TRE6PH), EC 3.2.1.93
   H2O + Alpha,alpha'-Trehalose 6-phosphate -> D-Glucose 6-phosphate + D-Glucose  (cytosol)
   Genes: EEG90499_1 or EEG91550_1

73. Alpha,alpha-trehalase (TREH), EC 3.2.1.28
   H2O + Trehalose -> 2 D-Glucose  (cytosol)

74. Xylose isomerase (XYLI1), EC 5.3.1.5
   D-Xylose <-> D-Xylulose  (cytosol)

75. Xylulokinase (XYLK), EC 2.7.1.17
   ATP + D-Xylulose -> ADP + H+ + D-Xylulose 5-phosphate  (cytosol)
   Genes: EEG89746_1

76. L-xylulokinase (XYLK2), EC 2.7.1.53
   ATP + L-Xylulose -> ADP + H+ + L-Xylulose 5-phosphate  (cytosol)

77. L-xylulose 5-phosphate 3-epimerase (X5PL3E), EC 5.1.3.22
   L-Xylulose 5-phosphate -> L-Ribulose 5-phosphate  (cytosol)
   Genes: EEG90977_1

78. Glycerol-3-phosphatase (G3PT), EC 3.1.3.21
   Glycerol 3-phosphate + H2O -> Glycerol + Phosphate  (cytosol)
   Genes: EEG88420_1

79. Glycerol dehydrogenase (GLYCDx), EC 1.1.1.6
   Glycerol + Nicotinamide adenine dinucleotide -> Dihydroxyacetone + H+ + Nicotinamide adenine dinucleotide - reduced  (cytosol)
   Genes: EEG91215_1

80. Glycerol kinase (GLYK), EC 2.7.1.30
   ATP + Glycerol -> ADP + Glycerol 3-phosphate + H+  (cytosol)
   Genes: EEG91383_1

81. Ribose 5-phosphate phosphatase (R5PP)
   H2O + Alpha-D-Ribose 5-phosphate -> Phosphate + D-Ribose  (cytosol)
   Genes: EEG88420_1

82. Ribokinase (RBK), EC 2.7.1.15
   ATP + D-Ribose -> ADP + H+ + Alpha-D-Ribose 5-phosphate  (cytosol)
   Genes: EEG91201_1

Genes: EEG88766_1, EEG89789_1, EEG89511_1, EEG89401_1, EEG89056_1, EEG89132_1, EEG88643_1, EEG90978_1, EEG87979_1, EEG88165_1, EEG90012_1, EEG90073_1, EEG90436_1, EEG91059_1, EEG91567_1, EEG91633_1, EEG88420_1, EEG87957_1, EEG88598_1, EEG90141_1, EEG89740_1, EEG88994_1, EEG88993_1, EEG89423_1, EEG88765_1, EEG88950_1, EEG87982_1, EEG88327_1, EEG90050_1, EEG90830_1, EEG91215_1, EEG91383_1, EEG88599_1, EEG88601_1, EEG90827_1, EEG88683_1, EEG87830_1, EEG90984_1, EEG91523_1, EEG89172_1, EEG90705_1, EEG89058_1, EEG88282_1, EEG87922_1, EEG91055_1, EEG91550_1, EEG89404_1, EEG89013_1, EEG90247_1, EEG89177_1, EEG89178_1, EEG90249_1, EEG90573_1, EEG90137_1, EEG90212_1, EEG90379_1, EEG90568_1, EEG91290_1, EEG88513_1, EEG91616_1, EEG91507_1, EEG91201_1, EEG90976_1, EEG90977_1, EEG90905_1, EEG90906_1, EEG90499_1, EEG89207_1, EEG90551_1, EEG89746_1